A KEGG organism pathway
Organism: Gluconobacter oxydans DSM 3504 (Prokaryotes > Bacteria > Alphaproteobacteria > Gluconobacter)
Genes are placed on KEGG's reference pathway by orthology. The organism may not use every step.

Reaction sequence 1 (genes listed for only part of it):
1) CO2 + D-Ribulose 1,5-bisphosphate => 3-Phospho-D-glycerate. Reaction R00024. No gene is listed for this step.
2) 3-Phospho-D-glycerate => 3-Phospho-D-glyceroyl phosphate. ATP + 3-Phospho-D-glycerate <=> ADP + 3-Phospho-D-glyceroyl phosphate (R01512, EC 2.7.2.3). Catalysed by phosphoglycerate kinase: pgk (GLS_c06040).
3) 3-Phospho-D-glyceroyl phosphate => D-Glyceraldehyde 3-phosphate. D-Glyceraldehyde 3-phosphate + Orthophosphate + NAD+ <=> 3-Phospho-D-glyceroyl phosphate + NADH + H+ (R01061, EC 1.2.1.12). Catalysed by glyceraldehyde 3-phosphate dehydrogenase (phosphorylating): gapB1 (GLS_c06050), gapB2 (GLS_c22800).
4) D-Glyceraldehyde 3-phosphate <=> Glycerone phosphate (R01015, EC 5.3.1.1). Catalysed by triosephosphate isomerase (TIM): tpiA3 (GLS_c24270).
5) D-Glyceraldehyde 3-phosphate + Glycerone phosphate => D-Fructose 1,6-bisphosphate. D-Fructose 1,6-bisphosphate <=> Glycerone phosphate + D-Glyceraldehyde 3-phosphate (R01068, EC 4.1.2.13). Catalysed by fructose-bisphosphate aldolase, class I: fda (GLS_c16680); fructose-bisphosphate aldolase, class II: fba (GLS_c08650).
6) D-Fructose 1,6-bisphosphate => D-Fructose 6-phosphate. D-Fructose 1,6-bisphosphate + H2O <=> D-Fructose 6-phosphate + Orthophosphate (R00762, EC 3.1.3.11). Catalysed by fructose-1,6-bisphosphatase II / sedoheptulose-1,7-bisphosphatase: GLS_c16450.
7) D-Fructose 6-phosphate + D-Glyceraldehyde 3-phosphate <=> D-Erythrose 4-phosphate + D-Xylulose 5-phosphate (R01067, EC 2.2.1.1). Catalysed by transketolase: tkt (GLS_c18200).
8) D-Erythrose 4-phosphate + Glycerone phosphate => Sedoheptulose 1,7-bisphosphate. Sedoheptulose 1,7-bisphosphate <=> Glycerone phosphate + D-Erythrose 4-phosphate (R01829, EC 4.1.2.13). Catalysed by fructose-bisphosphate aldolase, class I: fda; fructose-bisphosphate aldolase, class II: fba.
9) From the product of step 7: D-Erythrose 4-phosphate + D-Fructose 6-phosphate => Sedoheptulose 7-phosphate + D-Glyceraldehyde 3-phosphate. Sedoheptulose 7-phosphate + D-Glyceraldehyde 3-phosphate <=> D-Erythrose 4-phosphate + D-Fructose 6-phosphate (R08575, EC 2.2.1.2). Catalysed by transaldolase / glucose-6-phosphate isomerase: tal (GLS_c18210).
10) From the product of step 8: Sedoheptulose 1,7-bisphosphate => Sedoheptulose 7-phosphate. Sedoheptulose 1,7-bisphosphate + H2O <=> Sedoheptulose 7-phosphate + Orthophosphate (R01845, EC 3.1.3.11, 3.1.3.37). Catalysed by fructose-1,6-bisphosphatase II / sedoheptulose-1,7-bisphosphatase: GLS_c16450.
11) Sedoheptulose 7-phosphate + D-Glyceraldehyde 3-phosphate <=> D-Ribose 5-phosphate + D-Xylulose 5-phosphate (R01641, EC 2.2.1.1). Catalysed by transketolase: tkt.
12) D-Ribose 5-phosphate <=> D-Ribulose 5-phosphate (R01056, EC 5.3.1.6). Catalysed by ribose 5-phosphate isomerase A: rpiA (GLS_c18250).
13) From the product of step 11: D-Xylulose 5-phosphate => D-Ribulose 5-phosphate. D-Ribulose 5-phosphate <=> D-Xylulose 5-phosphate (R01529, EC 5.1.3.1). Catalysed by ribulose-phosphate 3-epimerase: cbbE (GLS_c14840).
14) D-Ribulose 5-phosphate => D-Ribulose 1,5-bisphosphate. Reaction R01523. No gene is listed for this step.

Further reactions:
  Phosphoenolpyruvate => Oxaloacetate. Orthophosphate + Oxaloacetate <=> H2O + Phosphoenolpyruvate + CO2 (R00345, EC 4.1.1.31). Catalysed by phosphoenolpyruvate carboxylase: GLS_c01060.

Name of this pathway: Carbon fixation in photosynthetic organisms - Gluconobacter oxydans DSM 3504
KEGG pathway goy00710
Class: Metabolism > Energy metabolism
